Phenylalanine, tyrosine and tryptophan biosynthesis in an organism or community that the file does not name
Subsystem of SRR9220156.asm1 (Gibbons-Lab/2021_microbiome_course_data), a genome-scale metabolic model of an organism or community that the file does not name. It holds 8 reactions and 9 genes.
The model file names no subsystems; reactions are grouped by the subsystem or pathway that their identifiers have in BiGG, VMH, KEGG or MetaCyc, so a group may be only a fragment of its pathway.

- Chorismate + Ammonium -> Anthranilate + H2O + H+ + Pyruvate in the cytosol. Anthranilate synthase 2 (EC 4.1.3.27), encoded by k141_211_23 or k141_246_7 or (k141_211_23 and k141_246_7) or (k141_211_23 and k141_72_119) or (k141_246_6 and k141_246_7). KEGG R00985; MetaNetX MNXR95844.
- L-Glutamate + H+ + Prephenate <-> L-Arogenate + 2-Oxoglutarate in the cytosol. Prephenate transaminase, encoded by k141_68_19.
- L-Arogenate -> CO2 + H2O + L-Phenylalanine in the cytosol. L-Arogenate hydro-lyase (EC 4.2.1.51, 4.2.1.91), encoded by k141_65_72. Rhea 12536, 12537; KEGG R00691; MetaNetX MNXR95958.
- L-Phenylalanine <-> D-phenylalanine + 2 H+ in the cytosol. Phenylalanine racemase, no gene assigned.
- Pyrroloquinoline-quinone + Quinate <-> 3-Dehydroquinate + Reduced pyrroloquinoline-quinone in the cytosol. Quinate dehydrogenase  pyrroloquinoline quinone (EC 1.1.5.8, 1.1.99.25), encoded by k141_278_13. KEGG R01873; MetaNetX MNXR103395.
- Nicotinamide adenine dinucleotide phosphate + Quinate <-> 3-Dehydroquinate + H+ + Nicotinamide adenine dinucleotide phosphate - reduced in the cytosol. Quinate dehydrogenase  NADP, encoded by k141_47_45.
- Pyrroloquinoline-quinone + Shikimate <-> 3-Dehydroshikimate + Reduced pyrroloquinoline-quinone in the cytosol. QSDH, encoded by k141_278_13.
- 3-Dehydroshikimate + H+ + Nicotinamide adenine dinucleotide - reduced -> Nicotinamide adenine dinucleotide + Shikimate in the cytosol. SKDH_1, encoded by k141_213_4.

Genes: k141_211_23, k141_246_7, k141_72_119, k141_246_6, k141_68_19, k141_65_72, k141_278_13, k141_47_45, k141_213_4